One subsystem of AGORA2 Streptococcus mutans TCI 30, a genome-scale metabolic model of Streptococcus mutans TCI 30, version 2.01: 11 reactions and 13 genes.

- apoprotein + Coenzyme A => acyl carrier protein + proton + adenosine 3,5-bismonophosphate(4-) in the cytosol. acyl-carrier protein synthase (EC 2.7.8.7), encoded by KCK_RS0108165. MetaNetX MNXR81542.
- ATP + (R)-Pantothenate => D-4-Phosphopantothenate + ADP + proton in the cytosol. Pantothenate Kinase (EC 2.7.1.33), encoded by KCK_RS0105110 or KCK_RS0105110. Rhea 16376; KEGG R03018; MetaNetX MNXR103050.
- D-4-Phosphopantothenate + ATP + L-cysteine => N-((R)-4-Phosphopantothenoyl)-L-cysteine + AMP + proton + Diphosphate in the cytosol. Phosphopantothenate-Cysteine Ligase (EC 6.3.2.-, 6.3.2.5), encoded by KCK_RS0104860. Rhea 25159; KEGG R04230; MetaNetX MNXR103120.
- N-((R)-4-Phosphopantothenoyl)-L-cysteine + proton => Carbon dioxide + Pantetheine 4-phosphate in the cytosol. Phosphopantothenoylcysteine Decarboxylase (EC 4.1.1.36), encoded by KCK_RS0104860 and (WP_002264265.1 or KCK_RS0104865). Rhea 16796; KEGG R03269; MetaNetX MNXR103098.
- ATP + proton + Pantetheine 4-phosphate => Dephospho-CoA + Diphosphate in the cytosol. Phosphopantetheine Adenylyltransferase (Ec 2.7.7.3), encoded by KCK_RS0102335. MetaNetX MNXR4514.
- ATP + Dephospho-CoA => ADP + Coenzyme A + proton in the cytosol. Dephospho Coenzyme A Kinase (EC 2.7.1.24), encoded by KCK_RS0107185 or WP_019315432.1. Rhea 18248; KEGG R00130; MetaNetX MNXR97762.
- ATP + pantetheine <=> ADP + proton + Pantetheine 4-phosphate in the cytosol. ATP:Pantothenate 4-Phosphotransferase (EC 2.7.1.33), encoded by KCK_RS0105110. MetaNetX MNXR5843.
- D-4-Phosphopantothenate + CTP + L-cysteine => N-((R)-4-Phosphopantothenoyl)-L-cysteine + CMP + proton + Diphosphate in the cytosol. (R)-4-Phosphopantothenate:L-Cysteine Ligase Ec:6.3.2.5, encoded by KCK_RS0104860. MetaNetX MNXR4400.
- 2-Dehydropantoate <=> 3-methyl-2-oxobutanoate + formaldehyde in the cytosol. 2 dehydropantoate formaldehyde lyase 3 methyl 2 oxobutanoate forming, encoded by KCK_RS0100210 or KCK_RS0100205. MetaNetX MNXR7147.
- 3-methyl-2-oxobutanoate + Water + 5,10-Methylenetetrahydrofolate => 2-Dehydropantoate + 5,6,7,8-Tetrahydrofolate in the cytosol. 3-methyl-2-oxobutanoate hydroxymethyltransferase (EC 2.1.2.11), encoded by KCK_RS0100210 or KCK_RS0100205. MetaNetX MNXR3626.
- 2-Dehydropantoate + proton + Nicotinamide adenine dinucleotide phosphate - reduced <=> Nicotinamide adenine dinucleotide phosphate + (R)-Pantoate in the cytosol. 2 dehydropantoate 2 reductase (EC 1.1.1.169), encoded by (ilvC [WP_002262760.1] or KCK_RS0101010) or WP_019321899.1 or WP_019321899.1. MetaNetX MNXR1788.

Subsystem: CoA synthesis